Path2Models BMID000000141193: Aminobenzoate degradation
Organism: Capnocytophaga ochracea (strain ATCC 27872 / DSM 7271 / JCM 12966 / VPI 2845)
3 reactions and 5 genes.
The model assigns no subsystems; reactions are grouped by the KEGG pathway of their KEGG reaction, so a group may be only a fragment of its pathway. Arrows are two-way because the pipeline did not curate directions.

reaction | equation | compartment | EC | gene rule | PMID
4-Nitrophenyl phosphate phosphohydrolase | H2O + 4-nitrophenyl phosphate <-> H(+) + 4-nitrophenolate + phosphate | intracellular | 3.1.3.1, 3.1.3.2, 3.1.3.41 | COCH_RS02015 [Coch_0399] or COCH_RS03495 [Coch_0690] | -
R07833 | CoA + 3-hydroxy-5- oxohexanoyl-CoA <-> acetyl-CoA(4-) + (S)-3-hydroxybutanoyl-CoA(4-) | intracellular | 2.3.1.- | COCH_RS03105 [Coch_0611] or COCH_RS10575 [Coch_2089] | -
(S)-3-Hydroxybutanoyl-CoA hydro-lyase | H2O + crotonoyl-CoA(4-) <-> (S)-3-hydroxybutanoyl-CoA(4-) | intracellular | 4.2.1.-, 4.2.1.116, 4.2.1.17, 4.2.1.55 | MetaCyc_GH5D_37_MONOMER | -

Genes: COCH_RS02015, COCH_RS03495, COCH_RS03105, COCH_RS10575, MetaCyc_GH5D_37_MONOMER